Transport, Inner Membrane in an organism or community that the file does not name
Subsystem of bin72.mdl (vicru93/Community-scale-metabolic-modelling-in-AD), a genome-scale metabolic model of an organism or community that the file does not name. It holds 10 reactions and 6 genes.
The model file names no subsystems; reactions are grouped by the subsystem or pathway that their identifiers have in BiGG, VMH, KEGG or MetaCyc, so a group may be only a fragment of its pathway.

1. ADNt2r (rxn05318_c0)
   H+ [extracellular space] + Adenosine [extracellular space] ⇌ H+ [cytosol] + Adenosine [cytosol]
   Genes: bin72.fa_assembly.RAST.CDS.2547_mRNA and bin72.fa_assembly.RAST.CDS.2547

2. INSt2r (rxn05316_c0)
   H+ [extracellular space] + Inosine [extracellular space] ⇌ H+ [cytosol] + Inosine [cytosol]
   Genes: bin72.fa_assembly.RAST.CDS.2547_mRNA and bin72.fa_assembly.RAST.CDS.2547

3. Transport of deoxyadenosine, extracellular (rxn05317_c0)
   H+ [extracellular space] + Deoxyadenosine [extracellular space] ⇌ H+ [cytosol] + Deoxyadenosine [cytosol]
   Genes: (bin72.fa_assembly.RAST.CDS.2547_mRNA and bin72.fa_assembly.RAST.CDS.2547) or (bin72.fa_assembly.RAST.CDS.2547_mRNA and bin72.fa_assembly.RAST.CDS.2547)

4. Transport of deoxycytidine, extracellular (rxn05205_c0)
   H+ [extracellular space] + Deoxycytidine [extracellular space] ⇌ H+ [cytosol] + Deoxycytidine [cytosol]
   Genes: bin72.fa_assembly.RAST.CDS.2547_mRNA and bin72.fa_assembly.RAST.CDS.2547

5. D-alanyl-D-alanine (DalaDala) transport via ABC system (periplasm) (rxn08098_c0), EC 3.6.3.23
   H2O [cytosol] + ATP [cytosol] + Ala-Ala [extracellular space] → ADP [cytosol] + Phosphate [cytosol] + H+ [cytosol] + Ala-Ala [cytosol]
   Genes: bin72.fa_assembly.RAST.CDS.1963 and bin72.fa_assembly.RAST.CDS.1014_mRNA and bin72.fa_assembly.RAST.CDS.936 and bin72.fa_assembly.RAST.CDS.1014

6. formate transport in via proton symport (rxn05559_c0)
   Formate [extracellular space] + H+ [extracellular space] ⇌ Formate [cytosol] + H+ [cytosol]

7. acetaldehyde transport via diffusion (extracellular to periplasm) (rxn08032_c0)
   Acetaldehyde [cytosol] ⇌ Acetaldehyde [extracellular space]

8. glycine transport in/out via proton symport (rxn05582_c0), EC 2.A.3.1.-
   Glycine [extracellular space] + H+ [extracellular space] → Glycine [cytosol] + H+ [cytosol]

9. L-tryptophan transport in via proton symport (rxn05663_c0), EC 2.A.3.1.-
   L-Tryptophan [extracellular space] + H+ [extracellular space] → L-Tryptophan [cytosol] + H+ [cytosol]

10. Transport of a-ketoglutarate, extracellular (rxn05493_c0), EC 2.A.1.6.-
   2-Oxoglutarate [extracellular space] + H+ [extracellular space] → 2-Oxoglutarate [cytosol] + H+ [cytosol]

Genes: bin72.fa_assembly.RAST.CDS.2547_mRNA, bin72.fa_assembly.RAST.CDS.2547, bin72.fa_assembly.RAST.CDS.1963, bin72.fa_assembly.RAST.CDS.1014_mRNA, bin72.fa_assembly.RAST.CDS.936, bin72.fa_assembly.RAST.CDS.1014